Peptidoglycan biosynthesis in an organism or community that the file does not name
Subsystem of bin88.mdl (vicru93/Community-scale-metabolic-modelling-in-AD), a genome-scale metabolic model of an organism or community that the file does not name. It holds 8 reactions and 10 genes.
The model file names no subsystems; reactions are grouped by the subsystem or pathway that their identifiers have in BiGG, VMH, KEGG or MetaCyc, so a group may be only a fragment of its pathway.

- ATP + Ala-Ala + UDP-N-acetylmuramoyl-L-alanyl-gamma-D-glutamyl-L-lysine → ADP + Phosphate + H+ + UDPMurAc(oyl-L-Ala-D-gamma-Glu-L-Lys-D-Ala-D-Ala) in the cytosol. UDP-N-acetylmuramoyl-L-alanyl-D-glutamyl-L-lysine:alanyl-D-alanine (EC 6.3.2.10), encoded by bin88.fa_assembly.RAST.CDS.2167 and bin88.fa_assembly.RAST.CDS.2167_mRNA. Rhea 16086; KEGG R04573.
- Undecaprenylphosphate + UDPMurAc(oyl-L-Ala-D-gamma-Glu-L-Lys-D-Ala-D-Ala) ⇌ UMP + MurAc(oyl-L-Ala-D-gamma-Glu-L-Lys-D-Ala-D-Ala)-diphospho- undecaprenol in the cytosol. UDPMurAc(oyl-L-Ala-D-gamma-Glu-L-Lys-D-Ala-D-Ala):undecaprenyl-phosphate phospho-N-acetylmuramoyl-pentapeptide-transferase (EC 2.7.8.13), encoded by bin88.fa_assembly.RAST.CDS.2166 and bin88.fa_assembly.RAST.CDS.2166_mRNA. KEGG R05629; MetaNetX MNXR109724, MNXR132731.
- Undecaprenylphosphate + UDP-N-acetylmuramoyl-L-alanyl-D-glutamyl-6-carboxy-L-lysyl-D-alanyl- D-alanine ⇌ UMP + Undecaprenyl-diphospho-N-acetylmuramoyl-L-alanyl-D-glutamyl-meso-2-6-diaminopimeloyl-D-alanyl-D-alanine in the cytosol. UDP-N-acetylmuramoyl-L-alanyl-gamma-D-glutamyl-meso-2,6-diaminopimeloyl-D-alanyl-D-alanine:undecaprenyl-phosphate phospho-N-acetylmuramoyl-pentapeptide-transferase (EC 2.7.8.13), encoded by bin88.fa_assembly.RAST.CDS.2166 and bin88.fa_assembly.RAST.CDS.2166_mRNA. Rhea 28389, 28387; KEGG R05630; MetaNetX MNXR139385, MNXR142080.
- UDP-N-acetylglucosamine + Undecaprenyl-diphospho-N-acetylmuramoyl-L-alanyl-D-glutamyl-meso-2-6-diaminopimeloyl-D-alanyl-D-alanine ⇌ UDP + Undecaprenyl-diphospho-N-acetylmuramoyl--N-acetylglucosamine-L-ala-D-glu-meso-2-6-diaminopimeloyl-D-ala-D-ala in the cytosol. UDP-N-acetyl-D-glucosamine:undecaprenyl-diphospho-N-acetylmuramoyl-L-alanyl-gamma-D-glutamyl-meso-2,6-diaminopimeloyl-D-alanyl-D-alanine 4-beta-N-acetylglucosaminlytransferase (EC 2.4.1.227), encoded by bin88.fa_assembly.RAST.CDS.1209_mRNA and bin88.fa_assembly.RAST.CDS.1209. Rhea 31230; KEGG R05032; MetaNetX MNXR105037, MNXR139325.
- ATP + NH3 + Undecaprenyl-diphospho-N-acetylmuramoyl--N-acetylglucosamine-L-ala-D-glu-meso-2-6-diaminopimeloyl-D-ala-D-ala → ADP + Phosphate + H+ + Undecaprenyl-diphospho-N-acetylmuramoyl-(N-acetylglucosamine)-L-alanyl-D-glutaminyl-meso-2,6-diaminopimeloyl-D-alanyl-D-alanine in the cytosol. Undecaprenyl-diphospho-N-acetylmuramoyl-(N-acetylglucosamine)- (EC 6.3.1.2), encoded by bin88.fa_assembly.RAST.CDS.128_mRNA and bin88.fa_assembly.RAST.CDS.128. MetaNetX MNXR100254.
- UDP-N-acetylglucosamine + MurAc(oyl-L-Ala-D-gamma-Glu-L-Lys-D-Ala-D-Ala)-diphospho- undecaprenol ⇌ UDP + Undecaprenyl-diphospho-N-acetylmuramoyl-(N-acetylglucosamine)-L-alanyl-gamma-D-glutamyl-L-lysyl-D-alanyl-D-alanine in the cytosol. UDP-N-acetyl-D-glucosamine:N-acetyl-alpha-D-muramyl(oyl-L-Ala-gamma-D-Glu-L-Lys-D-Ala-D-Ala)-diphosphoundecaprenol 4-beta-N-acetylglucosaminlytransferase (EC 2.4.1.227), encoded by bin88.fa_assembly.RAST.CDS.1209_mRNA and bin88.fa_assembly.RAST.CDS.1209. Rhea 23195; KEGG R05662; MetaNetX MNXR105036.
- ATP + NH3 + Undecaprenyl-diphospho-N-acetylmuramoyl-(N-acetylglucosamine)-L-alanyl-gamma-D-glutamyl-L-lysyl-D-alanyl-D-alanine → ADP + Phosphate + H+ + Undecaprenyl-diphospho-N-acetylmuramoyl-(N-acetylglucosamine)-L-alanyl-D-isoglutaminyl-L-lysyl-D-alanyl-D-alanine in the cytosol. Undecaprenyl-diphospho-N-acetylmuramoyl-(N-acetylglucosamine)-L-alanyl-gamma-D-glutamyl-L-lysyl-D-alanyl-D-alanine:ammonia ligase (ADP-forming) (EC 6.3.5.-), encoded by bin88.fa_assembly.RAST.CDS.128_mRNA and bin88.fa_assembly.RAST.CDS.128. KEGG R05030; MetaNetX MNXR100253.
- H2O + Bactoprenyl diphosphate → Phosphate + 2 H+ + Undecaprenylphosphate in the cytosol. Undecaprenyl-diphosphate phosphohydrolase (EC 3.6.1.27), encoded by bin88.fa_assembly.RAST.CDS.323_mRNA and bin88.fa_assembly.RAST.CDS.323. Rhea 28095, 28097; KEGG R05627; MetaNetX MNXR109723, MNXR134586.

Genes: bin88.fa_assembly.RAST.CDS.1209_mRNA, bin88.fa_assembly.RAST.CDS.1209, bin88.fa_assembly.RAST.CDS.2166, bin88.fa_assembly.RAST.CDS.2166_mRNA, bin88.fa_assembly.RAST.CDS.128_mRNA, bin88.fa_assembly.RAST.CDS.128, bin88.fa_assembly.RAST.CDS.2167, bin88.fa_assembly.RAST.CDS.2167_mRNA, bin88.fa_assembly.RAST.CDS.323_mRNA, bin88.fa_assembly.RAST.CDS.323